One subsystem of SRR22360839_bin.3 (ParkinsonLab/Chicken_microbiome), a genome-scale metabolic model of an organism or community that the file does not name: 3 reactions and 1 gene.

1. ATP:D-glucose 6-phosphotransferase, EC 2.7.1.1, 2.7.1.2
   ATP + D-Glucose → H+ + ADP + D-glucose-6-phosphate  (cytosol)
   Genes: k141_126663_825_1

2. ATP:beta-D-glucose 6-phosphotransferase, EC 2.7.1.1, 2.7.1.2
   ATP + beta-D-Glucose → H+ + ADP + beta-D-Glucose 6-phosphate  (cytosol)
   Genes: k141_126663_825_1

3. ATP:alpha-D-glucose 6-phosphotransferase, EC 2.7.1.1, 2.7.1.2
   ATP + ALPHA-D-GLUCOSE → H+ + ADP + 6-O-phosphonato-alpha-D-glucopyranose  (cytosol)
   Genes: k141_126663_825_1

Subsystem: glucose and glucose-1-phosphate degradation